GCA_003697165.2 (dienerlab/2026_strain_course): L-threonine biosynthesis
Organism: an organism or community that the file does not name
3 reactions and 2 genes.

reaction | equation | compartment | EC | gene rule | PMID
ATP:L-homoserine O-phosphotransferase | ATP + L-Homoserine => H+ + ADP + O-Phospho-L-homoserine | cytosol | 2.7.1.39 | CP033092_2_3766 | -
O-phospho-L-homoserine phosphate-lyase (adding water;L-threonine-forming) | H2O + O-Phospho-L-homoserine <=> Phosphate + L-Threonine | cytosol | 4.2.3.1 | CP033092_2_3765 | -
O-Phospho-4-hydroxy-L-threonine phospho-lyase (adding water) | H2O + 4-(Phosphonooxy)-threonine <=> Phosphate + 4-Hydroxy-L-threonine | cytosol | 4.2.3.1 | CP033092_2_3765 | -

Genes: CP033092_2_3765, CP033092_2_3766